Porphyrin and chlorophyll metabolism in Methanosarcina barkeri str. Fusaro
Subsystem of Methanosarcina_barkeri_str._fusaro_SEED_model (yw595/SEED), a genome-scale metabolic model of Methanosarcina barkeri str. Fusaro. It holds 36 reactions and 30 genes.
The model file names no subsystems; reactions are grouped by the subsystem or pathway that their identifiers have in BiGG, VMH, KEGG or MetaCyc, so a group may be only a fragment of its pathway.

1. ATP:cobinamide Cobeta-adenosyltransferase, EC 2.5.1.17
   ATP + Cobinamide <=> Triphosphate + Adenosyl cobinamide  (cytosol)
   Genes: peg.1369

2. ATP:cob(I)yrinic acid-a,c-diamide Cobeta-adenosyltransferase, EC 2.5.1.17
   ATP + Cob(I)yrinate diamide <=> Triphosphate + Adenosyl cobyrinate diamide  (cytosol)
   Genes: peg.1369

3. cob(I)alamin adenosyltransferase, EC 2.5.1.17
   ATP + Cbl <=> Calomide + Triphosphate  (cytosol)
   Genes: peg.1369

4. Adenosylcobalamin 5'-phosphate synthase, EC 2.7.8.26
   alpha-Ribazole + Adenosylcobinamide-GDP <=> GMP + Calomide  (cytosol)
   Genes: peg.2147

5. adenosylcobyric acid synthase (glutamine-hydrolysing), EC 6.3.5.10
   4 H2O + 4 ATP + 4 L-Glutamine + Adenosyl cobyrinate diamide <=> 4 ADP + 4 Phosphate + 4 L-Glutamate + 4 H+ + Adenosylcobyric acid  (cytosol)
   Genes: peg.3352

6. rxn06979, EC 6.3.1.-
   2 H2O + 2 ATP + 2 L-Glutamine + Cobyrinate <=> 2 ADP + 2 Phosphate + 2 L-Glutamate + 2 H+ + Cob(II)yrinate diamide  (cytosol)
   Genes: (peg.1198) or (peg.1726) or (peg.524)

7. L-Glutamate:tRNA(Glu) ligase (AMP-forming), EC 6.1.1.24
   ATP + L-Glutamate + H+ + tRNA-Glu => PPi + AMP + L-Glutamyl-tRNA-Glu  (cytosol)
   Genes: peg.1451

8. L-glutamate-semialdehyde: NADP+, EC 1.2.1.70
   NADPH + H+ + L-Glutamyl-tRNA-Glu <=> NADP + L-Glutamate1-semialdehyde + tRNA-Glu  (cytosol)
   Genes: peg.1443

9. (S)-4-Amino-5-oxopentanoate 4,5-aminomutase, EC 5.4.3.8
   5-Aminolevulinate <=> L-Glutamate1-semialdehyde  (cytosol)
   Genes: peg.1445

10. adenosylcobinamide amidohydrolase, EC 3.5.1.90
   1-Aminopropan-2-ol + Adenosylcobyric acid <=> H2O + Adenosyl cobinamide  (cytosol)
   Genes: peg.2953

11. adenosylcobyric acid:(R)-1-aminopropan-2-ol ligase (ADP-forming), EC 6.3.1.10
   ATP + 1-Aminopropan-2-ol + Adenosylcobyric acid <=> ADP + Phosphate + H+ + Adenosyl cobinamide  (cytosol)
   Genes: peg.2145

12. Adenosyl cobinamide kinase, EC 2.7.1.156
   ATP + Adenosyl cobinamide <=> ADP + H+ + Adenosyl cobinamide phosphate  (cytosol)
   Genes: GAPFILLING

13. adenosylcobyric acid:(R)-1-aminopropan-2-yl phosphate ligase, EC 6.3.1.10
   ATP + (R)-1-Aminopropan-2-yl phosphate + Adenosylcobyric acid <=> ADP + Phosphate + 2 H+ + Adenosyl cobinamide phosphate  (cytosol)
   Genes: peg.2145

14. Adenosyl cobinamide phosphate guanyltransferase, EC 2.7.7.62
   GTP + H+ + Adenosyl cobinamide phosphate <=> PPi + Adenosylcobinamide-GDP  (cytosol)
   Genes: INITIALGAPFILLING

15. 5-Aminolevulinate hydro-lyase(adding 5-aminolevulinate and, EC 4.2.1.24
   2 5-Aminolevulinate => 2 H2O + H+ + Porphobilinogen  (cytosol)
   Genes: peg.1444

16. Porphobilinogen ammonia-lyase (polymerizing), EC 4.3.1.8
   H2O + 4 Porphobilinogen => 4 NH3 + Hydroxymethylbilane  (cytosol)
   Genes: peg.1446

17. Hydroxymethylbilane hydro-lyase(cyclizing), EC 4.2.1.75
   Hydroxymethylbilane <=> H2O + UroporphyrinogenIII  (cytosol)
   Genes: peg.2454

18. S-Adenosyl-L-methionine:uroporphyrin-III C-methyltransferase, EC 2.1.1.107
   2 S-Adenosyl-L-methionine + UroporphyrinogenIII <=> 2 S-Adenosyl-homocysteine + 2 H+ + Precorrin 2  (cytosol)
   Genes: peg.2453

19. rxn07587, EC 2.1.1.195
   S-Adenosyl-L-methionine + Cobalt-precorrin 5B <=> S-Adenosyl-homocysteine + H+ + Cobalt-precorrin 6  (cytosol)
   Genes: peg.1783

20. S-Adenosyl-L-methionine:1-precorrin-6Y C5,15-methyltransferase, EC 2.1.1.132
   2 S-Adenosyl-L-methionine + Precorrin 6B <=> CO2 + 2 S-Adenosyl-homocysteine + 2 H+ + Precorrin 8  (cytosol)
   Genes: (peg.1782) or (peg.841)

21. S-adenosyl-L-methionine:precorrin-4 C11 methyltransferase, EC 2.1.1.133
   S-Adenosyl-L-methionine + Precorrin 4 <=> S-Adenosyl-homocysteine + H+ + Precorrin 5  (cytosol)
   Genes: peg.843

22. rxn07588, EC 2.1.1.-, 2.1.1.132
   S-Adenosyl-L-methionine + Cobalt-precorrin 6B <=> S-Adenosyl-homocysteine + H+ + Cobalt-precorrin 7  (cytosol)
   Genes: peg.1782

23. cobalt-precorrin-4 methyltransferase, EC 2.1.1.133
   S-Adenosyl-L-methionine + Cobalt-precorrin 4 <=> S-Adenosyl-homocysteine + Cobalt-precorrin 5  (cytosol)
   Genes: peg.843

24. S-Adenosyl-L-methionine:precorrin-4 C20-methyltransferase, EC 2.1.1.130
   S-Adenosyl-L-methionine + H+ + Precorrin 2 <=> S-Adenosyl-homocysteine + Precorrin 3A  (cytosol)
   Genes: peg.842

25. rxn07589, EC 2.1.1.196
   S-Adenosyl-L-methionine + Cobalt-precorrin 7 <=> CO2 + S-Adenosyl-homocysteine + Cobalt-precorrin 8  (cytosol)
   Genes: peg.841

26. precorrin-3B C17-methyltransferase, EC 2.1.1.131
   S-Adenosyl-L-methionine + Cobalt-precorrin 3 <=> S-Adenosyl-homocysteine + H+ + Cobalt-precorrin 4  (cytosol)
   Genes: peg.844

27. S-Adenosyl-L-methionine:precorrin-3B C17-methyltransferase, EC 2.1.1.131
   S-Adenosyl-L-methionine + Precorrin 3B <=> S-Adenosyl-homocysteine + 2 H+ + Precorrin 4  (cytosol)
   Genes: peg.844

28. precorrin-8X methylmutase, EC 5.4.1.2
   Cobalt-precorrin 8 <=> Cobyrinate  (cytosol)
   Genes: peg.845

29. rxn07586, EC 3.7.1.12
   H2O + Cobalt-precorrin 5 <=> H+ + Acetaldehyde + Cobalt-precorrin 5B  (cytosol)
   Genes: peg.3626

30. Precorrin 8X 11,12-methylmutase, EC 5.4.1.2
   H+ + Precorrin 8 <=> Hydrogenobyrinate  (cytosol)
   Genes: peg.845

31. S-Adenosyl-L-methionine:uroporphyrin-III C-methyltransferase, EC 1.3.1.76
   NAD + Precorrin 2 <=> NADH + H+ + Sirohydrochlorin  (cytosol)
   Genes: (peg.1442) or (peg.2453)

32. S-Adenosyl-L-methionine:uroporphyrin-III C-methyltransferase, EC 4.99.1.4
   2 H+ + Siroheme <=> Sirohydrochlorin + Fe2+  (cytosol)
   Genes: peg.1442

33. sirohydrochlorin cobalt-lyase, EC 4.99.1.3
   2 H+ + Co2+ + Sirohydrochlorin <=> Cobalt-precorrin 2  (cytosol)
   Genes: (peg.2665) or (peg.520)

34. L-threonine-O-3-phosphate carboxy-lyase, EC 4.1.1.81
   H+ + L-Threonine phosphate => CO2 + (R)-1-Aminopropan-2-yl phosphate  (cytosol)
   Genes: peg.2144

35. Nicotinate-nucleotide:dimethylbenzimidazole, EC 2.4.2.21
   Nicotinate ribonucleotide + Dimethylbenzimidazole <=> H+ + Niacin + alpha-Ribazole 5'-phosphate  (cytosol)
   Genes: peg.232

36. alpha-ribazole 5-phosphate phosphatase, EC 3.1.3.73
   H2O + alpha-Ribazole 5'-phosphate => Phosphate + H+ + alpha-Ribazole  (cytosol)
   Genes: INITIALGAPFILLING